Path2Models BMID000000141247: Selenocompound metabolism
Organism: Cupriavidus necator (strain ATCC 17699 / H16 / DSM 428 / Stanier 337)
10 reactions and 25 genes.
The model assigns no subsystems; reactions are grouped by the KEGG pathway of their KEGG reaction, so a group may be only a fragment of its pathway. Arrows are two-way because the pipeline did not curate directions.

reaction | equation | compartment | EC | gene rule | PMID
Hydrogen selenide:NADP+ oxidoreductase | 2 H(+) + 3 H2O + 3 NADP(+) + hydrogen selenide ⇌ 5 H(+) + selenous acid + 3 NADPH | intracellular | 1.8.1.2, 1.8.1.9 | H16_A0753 or H16_A1199 or H16_A1779 or H16_A2592 or H16_B1092 or H16_B1422 | -
ATP:selenide, water phosphotransferase | H2O + ATP + hydrogen selenide ⇌ H(+) + selenophosphate + AMP + phosphate | intracellular | 2.7.9.3 | H16_B0295 or MetaCyc_GJUJ_1922_MONOMER or MetaCyc_GJUJ_4005_MONOMER | -
selenophosphate:L-seryl-tRNASec selenium transferase | H(+) + phosphate + L-selenocysteinyl-tRNA(Sec) ⇌ selenophosphate + L-seryl-tRNA(Sec) | intracellular | 2.9.1.1 | - | -
L-selenocysteine selenide-lyase (L-alanine-forming) | H(+) + L-alanine zwitterion + an oxidized electron acceptor + hydrogen selenide ⇌ AH2 + L-selenocysteine zwitterion | intracellular | 4.4.1.16 | H16_B1515 | -
ATP:selenate adenylyltransferase | 2 H(+) + selenic acid + ATP ⇌ 2 H(+) + diphosphate(3-) + adenosine 5'-phosphoselenate | intracellular | 2.7.7.4 | H16_A2995 or H16_A2996 or H16_B0626 or H16_B0627 or MetaCyc_GJUJ_4333_MONOMER or MetaCyc_GJUJ_4334_MONOMER or MetaCyc_GJUJ_2959_MONOMER or MetaCyc_GJUJ_2960_MONOMER | -
Selenomethionine:tRNAMet ligase (AMP-forming) | diphosphate(3-) + AMP + Sem-tRNA(Met) ⇌ L-selenomethionine + ATP + tRNA(Met) | intracellular | 6.1.1.10 | H16_A2945 | -
5-methyltetrahydropteroyltri-L-glutamate:L-selenohomocysteine Se-methyltransferase | 5 H(+) + L-selenomethionine + tetrahydropteroyltri-L-glutamate(4-) ⇌ 5 H(+) + selenohomocysteine + 5-methyltetrahydropteroyltri-L-glutamate(4-) | intracellular | 2.1.1.13, 2.1.1.14 | H16_A0150 or H16_A0151 or H16_B1581 or MetaCyc_GJUJ_5284_MONOMER | -
Selenocystathionine L-homocysteine-lyase (deaminating) | 2 H(+) + NH4(+) + pyruvate + selenohomocysteine ⇌ 2 H(+) + L-selenocystathionine + H2O | intracellular | 4.4.1.8 | H16_A1447 or MetaCyc_GJUJ_1444_MONOMER | -
Se-methyl-L-selenocysteine methaneselenol-lyase (deaminating; pyruvate-forming) | H2O + Se-methyl-L-selenocysteine zwitterion ⇌ NH4(+) + pyruvate + methylselenol | intracellular | 4.4.1.16 | H16_B1515 | -
methaneselenol:NADP+ oxidoreductase | 2 H2O + 2 NADP(+) + methylselenol ⇌ 2 H(+) + Methylselenic acid + 2 NADPH | intracellular | 1.8.1.9 | H16_A0753 or H16_A1199 or H16_A1779 or H16_A2592 or H16_B1092 or H16_B1422 | -

Genes: H16_A0753, H16_A1199, H16_A1779, H16_A2592, H16_B1092, H16_B1422, H16_B0295, MetaCyc_GJUJ_1922_MONOMER, MetaCyc_GJUJ_4005_MONOMER, H16_A2945, H16_B1515, H16_A2995, H16_A2996, H16_B0626, H16_B0627, MetaCyc_GJUJ_4333_MONOMER, MetaCyc_GJUJ_4334_MONOMER, MetaCyc_GJUJ_2959_MONOMER, MetaCyc_GJUJ_2960_MONOMER, H16_A1447, MetaCyc_GJUJ_1444_MONOMER, H16_A0150, H16_A0151, H16_B1581, MetaCyc_GJUJ_5284_MONOMER